One subsystem of Lactobacillus taiwanensis strain 111u (Tjmoutinho/Lactobacillus), a genome-scale metabolic model of Lactobacillus taiwanensis: 10 reactions and 9 genes.
The model file names no subsystems; reactions are grouped by the subsystem or pathway that their identifiers have in BiGG, VMH, KEGG or MetaCyc, so a group may be only a fragment of its pathway.

- Phosphate + TRHL <-> D-Glucose + beta-D-Glucose 1-phosphate in the cytosol. alpha,alpha-Trehalose:orthophosphate beta-D-glucosyltransferase (EC 2.4.1.64), encoded by 508451_._15_._peg_._829.
- Phosphate + Maltose <-> D-Glucose + beta-D-Glucose 1-phosphate in the cytosol. Maltose:phosphate 1-beta-D-glucosyltransferase (EC 2.4.1.8), encoded by 508451_._15_._peg_._829.
- H2O + Trehalose 6-phosphate <-> D-Glucose + D-glucose-6-phosphate in the cytosol. alpha,alpha-Trehalose-6-phosphate phosphoglucohydrolase (EC 3.2.1.122, 3.2.1.93), encoded by 508451_._15_._peg_._1485.
- H2O + Amylotriose <-> D-Glucose + Maltose in the cytosol. Maltodextrin glucosidase (maltotriose) (EC 2.4.1.8, 3.2.1.20), encoded by 508451_._15_._peg_._827.
- H2O + TRHL <-> 2 D-Glucose in the cytosol. alpha,alpha-Trehalose glucohydrolase (EC 3.2.1.28), encoded by 508451_._15_._peg_._352 or 508451_._15_._peg_._353.
- H2O + Maltose -> 2 D-Glucose in the cytosol. maltose glucohydrolase (EC 3.2.1.20), encoded by 508451_._15_._peg_._827 or 508451_._15_._peg_._1905.
- beta-D-Glucose 1-phosphate <-> beta-D-Glucose 6-phosphate in the cytosol. beta-D-Glucose 1-phosphate 1,6-phosphomutase (EC 5.4.2.6), encoded by 508451_._15_._peg_._830 or 508451_._15_._peg_._830.
- H2O + CELB -> 2 beta-D-Glucose in the cytosol. cellobiose glucohydrolase (EC 3.2.1.21), encoded by 508451_._15_._peg_._810.
- H+ + Glucose-1-phosphate + 1,3-Bisphospho-D-glycerate <-> 3-Phosphoglycerate + alpha-D-glucose-1,6-biphosphate in the cytosol. 3-phospho-D-glyceroyl-phosphate:alpha-D-glucose-1-phosphate 6-phosphotransferase (EC 2.7.1.106), encoded by 508451_._15_._peg_._234.
- H2O + CELB -> 2 D-Glucose in the cytosol. cellobiose glucohydrolase (EC 3.2.1.21, 3.2.1.74), encoded by 508451_._15_._peg_._810.

Subsystem: Starch and sucrose metabolism